Pathway: Mismatch repair - Prochlorococcus marinus subsp. pastoris CCMP1986
KEGG pathway pmm03430
Organism: Prochlorococcus marinus subsp. pastoris CCMP1986 (Prokaryotes > Bacteria > Cyanobacteriota > Prochlorococcus)
Derived from the reference map by orthology, which does not show that the pathway is active here.
Class: Genetic Information Processing > Replication and repair

Genes:
mutS (PMM1645): putative DNA mismatch repair protein [K03555]
mutS (PMM0217): putative DNA mismatch repair protein MutS family [K07456]
uvrD (PMM0304): UvrD/REP helicase [K03657; EC 5.6.2.4]
ssb (PMM1623): single-stranded DNA-binding protein [K03111]
dnaE (PMM0945): DNA polymerase III, alpha subunit [K02337; EC 2.7.7.7]
dnaN (PMM0001): DNA polymerase III, beta chain [K02338; EC 2.7.7.7]
dnaX (PMM1658): DNA polymerase, gamma and tau subunits [K02343; EC 2.7.7.7]
PMM1647: conserved hypothetical protein [K02340; EC 2.7.7.7]
holB (PMM0129): DNA polymerase III, delta prime subunit [K02341; EC 2.7.7.7]
dnaQ (PMM0621): possible DNA polymerase III, epsilon subunit [K02342; EC 2.7.7.7]
PMM0659: NAD-dependent DNA ligase N-terminus [K01972; EC 6.5.1.2]
